Gut microbiome atlas model msp_0139: Tyrosine metabolism
Organism: Coprobacter fastidiosus (metagenomic species pangenome msp_0139)
4 reactions.
The model file names no subsystems; reactions are grouped by the subsystem or pathway that their identifiers have in BiGG, VMH, KEGG or MetaCyc, so a group may be only a fragment of its pathway.

1. 3-Fumarylpyruvate acylhydrolase (rxn00801), EC 3.7.1.5
   H2O + 3-Fumarylpyruvate -> Pyruvate + H+ + Fumarate  (cytosol)

2. rxn01203, EC 4.1.2.-
   2,4-Dihydroxyhept-2-enedioate -> Pyruvate + 4-Oxobutanoate  (cytosol)

3. 4-Hydroxyphenylacetate:CoA ligase (AMP-forming) (rxn01946), EC 6.2.1.30, 6.2.1.-
   ATP + CoA + H+ + 4-Hydroxyphenylacetate -> PPi + AMP + 4-Hydroxyphenylacetyl-CoA  (cytosol)

4. 3,4-Dihydroxyphenylethyleneglycol:NAD+ oxidoreductase (rxn03333), EC 1.1.1.1
   NADH + H+ + 3,4-Dihydroxymandelaldehyde -> NAD + 3,4-Dihydroxyphenylethyleneglycol  (cytosol)